AGORA2 Staphylococcus aureus M1109: Citric acid cycle
Organism: Staphylococcus aureus M1109
21 reactions and 20 genes.

- Citrate ⇌ cis-Aconitate + H2O in the cytosol. aconitase (half-reaction A, Citrate hydro-lyase) (EC 4.2.1.3), encoded by unknown gene and WW5_RS05640.
- cis-Aconitate + H2O ⇌ Isocitrate in the cytosol. aconitase (half-reaction B, Isocitrate hydro-lyase) (EC 4.2.1.3), encoded by WW5_RS05640 and unknown gene.
- Isocitrate + NAD+ → 2-Oxoglutarate + CO2 + NADH in the cytosol. isocitrate dehydrogenase NAD irreversible, no gene assigned.
- CO2 + Reduced ferredoxin + Succinyl-CoA ⇌ 2-Oxoglutarate + CoA + Oxidized ferredoxin + H+ in the cytosol. 2-oxoglutarate synthase (rev) (EC 1.2.7.3), encoded by 1169265.3.2009_14.peg.
- 2-Oxoglutarate + H+ + Thiamine diphosphate → 3-Carboxy-1-hydroxypropyl-ThPP + CO2 in the cytosol. 2-oxoglutarate dehydrogenase (EC 1.2.4.2), encoded by 1169265.3.2133_12.peg or 1169265.3.2134_11.peg.
- 3-Carboxy-1-hydroxypropyl-ThPP + lipoamide ⇌ S-Succinyldihydrolipoamide + Thiamine diphosphate in the cytosol. 3-Carboxy-1-hydroxypropyl-ThPP:lipoamide (EC 1.2.4.2), encoded by 1169265.3.2133_12.peg or 1169265.3.2134_11.peg.
- Isocitrate + NADP+ → 2-Oxoglutarate + CO2 + NADPH in the cytosol. Isocitrate Dehydrogenase (NADP) (EC 1.1.1.42), encoded by 1169265.3.2416_7.peg.
- Citrate + CoA + H+ ⇌ Acetyl-CoA + H2O + Oxaloacetate in the cytosol. Oxaloacetate synthase, reversible (EC 2.3.3.1, 2.3.3.3, 4.1.3.7), encoded by 1169265.3.2417.peg.
- L-malate + NAD+ ⇌ H+ + NADH + Oxaloacetate in the cytosol. Malate Dehydrogenase (EC 1.1.1.299, 1.1.1.37), encoded by 1169265.3.873_38.peg.
- ATP + Oxaloacetate → ADP + CO2 + Phosphoenolpyruvate in the cytosol. phosphoenolpyruvate carboxykinase (EC 4.1.1.49), encoded by 1169265.3.2508_20.peg.
- FADH2 + Ubiquinone-8 ⇌ FAD + Ubiquinol-8 in the cytosol. succinate dehyrdogenase (EC 1.3.99.1), encoded by (WW5_RS04365 and WW5_RS04360) or WW5_RS04355.
- Fumarate + Ubiquinol-8 → Ubiquinone-8 + Succinate in the cytosol. fumarate reductase (EC 1.3.99.1), no gene assigned.
- FAD + Succinate ⇌ FADH2 + Fumarate in the cytosol. succinate dehydrogenase (EC 1.3.5.2), encoded by WW5_RS04355 and WW5_RS04360 and WW5_RS04365.
- Fumarate + H2O ⇌ L-malate in the cytosol. Fumarase (EC 4.2.1.2), encoded by 1169265.3.2569_36.peg.
- FAD + L-malate → FADH2 + Oxaloacetate in the cytosol. (S)-Malate:FAD oxidoreductase, irreversible, encoded by WW5_RS12060 or WW5_RS10875.
- L-malate + Ubiquinone-8 → Oxaloacetate + Ubiquinol-8 in the cytosol. Malate dehydrogenase (ubiquinone 8 as acceptor) (EC 1.1.5.4), encoded by 1169265.3.304_40.peg.
- L-malate + Menaquinone 8 → Menaquinol 8 + Oxaloacetate in the cytosol. Malate dehydrogenase (menaquinone 8 as acceptor) (EC 1.1.5.4), encoded by 1169265.3.304_40.peg.
- Ubiquinone-8 + Succinate → Fumarate + Ubiquinol-8 in the cytosol. succinate dehydrogenase (irreversible) (EC 1.3.5.2), encoded by 1169265.3.1808_32.peg or 1169265.3.1809_27.peg or 1169265.3.1810_28.peg.
- Menaquinone 8 + Succinate → Fumarate + Menaquinol 8 in the cytosol. succinate dehydrogenase (irreversible) (menaquinone8), encoded by 1169265.3.1808_32.peg or 1169265.3.1809_27.peg or 1169265.3.1810_28.peg.
- ATP + CoA + Succinate ⇌ ADP + phosphate + Succinyl-CoA in the cytosol. succinyl-CoA synthetase (ADP-forming) (EC 6.2.1.5), encoded by 1169265.3.1964_21.peg or 1169265.3.1965_20.peg.
- dihydrolipoamide + Succinyl-CoA → S-Succinyldihydrolipoamide + CoA in the cytosol. succinyl-CoA:enzyme N6-(dihydrolipoyl)lysine S-succinyltransferase, irreversible, encoded by 1169265.3.2133_12.peg or 1169265.3.2134_11.peg.